AGORA2 Salmonella enterica subsp enterica serovar Enteritidis str 648899 3 17: Geraniol degradation
Organism: Salmonella enterica subsp enterica serovar Enteritidis str 648899 3 17
4 reactions and 9 genes.

1. geranyl-diphosphate diphosphate-lyase [(3R)-linalool-forming]
   Geranyl diphosphate + H2O ⇌ (3R)-Linalool + Diphosphate  (cytosol)
   Genes: SEEE9317_RS29580 or WP_000424187.1

2. geranial:NAD+ oxidoreductase
   H2O + NAD+ + trans-Citral ⇌ Geranic acid + 2 H+ + NADH  (cytosol)
   Genes: WP_000799940.1 or WP_001289141.1 or SEEE9317_RS33020

3. 3-hydroxy-5-methylhex-4-enoyl-CoA:NAD+ oxidoreductase
   3-Hydroxy-5-methylhex-4-enoyl-CoA + NAD+ ⇌ 5-Methyl-3-oxo-4-hexenoyl-CoA + H+ + NADH  (cytosol)
   Genes: SEEE9317_RS35220 or SEEE9317_RS32985

4. 3-hydroxy-3-(4-methylpent-3-en-1-yl)glutaryl-CoA acetate-lyase
   3-Hydroxy-3-(4-methylpent-3-en-1-yl)glutaryl-CoA ⇌ 7-Methyl-3-oxo-6-octenoyl-CoA + Acetate  (cytosol)
   Genes: WP_001029665.1 or SEEE9317_RS40350